Butirosin and neomycin biosynthesis in Listeria monocytogenes serotype 1/2a str. 10-4754
Subsystem of 1196167.3 (emmamglass/PATHGENN), a genome-scale metabolic model of Listeria monocytogenes serotype 1/2a str. 10-4754. It holds 3 reactions and 5 genes.
The model file names no subsystems; reactions are grouped by the subsystem or pathway that their identifiers have in BiGG, VMH, KEGG or MetaCyc, so a group may be only a fragment of its pathway.
Identifiers like lmr:LMR479A_0316 are KEGG genes, often of other species, which seem to stand in for this genome's matching genes.

1. R08911 (rxn15865_c), EC 5.1.3.-
   Butirosin B <=> Butirosin A  (cytosol)
   Genes: ag:BAE07069

2. FMN reductase (rxn13939_c), EC 1.5.1.-, 1.5.1.29, 1.5.1.38
   NADPH + FMN + H+ <=> NADP + FMNH2  (cytosol)
   Genes: lmr:LMR479A_0316 or lmo:lmo0936 or lmn:LM5578_2314 or lmt:LMRG_01492

3. FMNH2:NAD+ oxidoreductase (rxn03974_c), EC 1.5.1.-, 1.5.1.29, 1.5.1.39
   NAD + FMNH2 <=> NADH + FMN + H+  (cytosol)
   Genes: lmn:LM5578_2314